Pathway: Caprolactam degradation - Rickettsia prowazekii GvV257
KEGG pathway rpg00930
Organism: Rickettsia prowazekii GvV257 (Prokaryotes > Bacteria > Alphaproteobacteria > Rickettsia)
Derived from the reference map by orthology, which does not show that the pathway is active here.
Class: Metabolism > Xenobiotics biodegradation and metabolism

## Reactions
  5-Carboxy-2-pentenoyl-CoA => (3S)-3-Hydroxyadipyl-CoA. 5-Carboxy-2-pentenoyl-CoA + H2O <=> (3S)-3-Hydroxyadipyl-CoA (R06942, EC 4.2.1.17). Catalysed by 3-hydroxyacyl-CoA dehydrogenase / enoyl-CoA hydratase / 3-hydroxybutyryl-CoA epimerase: MA5_04045.
  (3S)-3-Hydroxyadipyl-CoA => 3-Oxoadipyl-CoA. (3S)-3-Hydroxyadipyl-CoA + NAD+ <=> 3-Oxoadipyl-CoA + NADH + H+ (R06941, EC 1.1.1.35). Catalysed by 3-hydroxyacyl-CoA dehydrogenase / enoyl-CoA hydratase / 3-hydroxybutyryl-CoA epimerase: MA5_04045.
